D-Glutamine and D-glutamate metabolism in Roseburia sp. CAG:10041_57
Subsystem of 1897016.0 (lanl/friendlyNets), a genome-scale metabolic model of Roseburia sp. CAG:10041_57. It holds 3 reactions and 3 genes.
The model file names no subsystems; reactions are grouped by the subsystem or pathway that their identifiers have in BiGG, VMH, KEGG or MetaCyc, so a group may be only a fragment of its pathway.

1. UDP-N-acetylmuramate:L-alanine ligase (ADP-forming), EC 6.3.2.8
   UDP-MurNAc + ATP + L-Alanine → UDP-N-acetylmuramoyl-L-alanine + ADP + Phosphate + H+  (cytosol)
   Genes: OLA60328.1

2. UDP-N-acetylmuramoyl-L-alanine:D-glutamate ligase(ADP-forming), EC 6.3.2.9
   D-Glutamate + ATP + UDP-N-acetylmuramoyl-L-alanine → ADP + Phosphate + H+ + UDP-N-acetylmuramoyl-L-alanyl-D-glutamate  (cytosol)
   Genes: OLA57953.1

3. glutamate racemase, EC 5.1.1.3
   L-Glutamate ⇌ D-Glutamate  (cytosol)
   Genes: OLA58599.1